One subsystem of auto (LikeScience/finding-community-objective-functions), a genome-scale metabolic model of an organism or community that the file does not name: 6 reactions and 1 gene.
The model file names no subsystems; reactions are grouped by the subsystem or pathway that their identifiers have in BiGG, VMH, KEGG or MetaCyc, so a group may be only a fragment of its pathway.

- Acetyl-CoA + Lauroyl-CoA <=> CoA + 3-Oxotetradecanoyl-CoA in the cytosol. Lauroyl-CoA:acetyl-CoA C-acyltransferase (EC 2.3.1.16), encoded by CAETHG_RS02035. GENE_LIST: CAETHG_RS02035;Gene Name: CAETHG_RS02035;Enzyme Name: Lauroyl-CoA:acetyl-CoA C-acyltransferase_c0;EC: Unknown
- Acetyl-CoA + Hexanoyl-CoA <=> CoA + 3-Oxooctanoyl-CoA in the cytosol. Hexanoyl-CoA:acetyl-CoA C-acyltransferase (EC 2.3.1.16), encoded by CAETHG_RS02035. GENE_LIST: CAETHG_RS02035;Gene Name: CAETHG_RS02035;Enzyme Name: Hexanoyl-CoA:acetyl-CoA C-acyltransferase_c0;EC: Unknown
- Acetyl-CoA + Myristoyl-CoA <=> CoA + 3-Oxopalmitoyl-CoA in the cytosol. myristoyl-CoA:acetylCoA C-myristoyltransferase (EC 2.3.1.155, 2.3.1.16), encoded by CAETHG_RS02035. GENE_LIST: CAETHG_RS02035;Gene Name: CAETHG_RS02035;Enzyme Name: myristoyl-CoA:acetylCoA C-myristoyltransferase_c0;EC: Unknown
- Acetyl-CoA + Butyryl-CoA <=> CoA + 3-Oxohexanoyl-CoA in the cytosol. Acetyl-CoA:acetyl-CoA C-acetyltransferase (EC 2.3.1.16, 2.3.1.9), encoded by CAETHG_RS02035. GENE_LIST: CAETHG_RS02035;Gene Name: CAETHG_RS02035;Enzyme Name: Acetyl-CoA:acetyl-CoA C-acetyltransferase_c0;EC: Unknown
- Acetyl-CoA + Decanoyl-CoA <=> CoA + 3-Oxododecanoyl-CoA in the cytosol. Decanoyl-CoA:acetyl-CoA C-acyltransferase (EC 2.3.1.16), encoded by CAETHG_RS02035. GENE_LIST: CAETHG_RS02035;Gene Name: CAETHG_RS02035;Enzyme Name: Decanoyl-CoA:acetyl-CoA C-acyltransferase_c0;EC: Unknown
- Acetyl-CoA + Octanoyl-CoA <=> CoA + 3-Oxodecanoyl-CoA in the cytosol. Octanoyl-CoA:acetyl-CoA C-acyltransferase (EC 2.3.1.16), encoded by CAETHG_RS02035. GENE_LIST: CAETHG_RS02035;Gene Name: CAETHG_RS02035;Enzyme Name: Octanoyl-CoA:acetyl-CoA C-acyltransferase_c0;EC: Unknown

Subsystem: Fatty acid elongation